Nucleotide Salvage Pathway in an organism or community that the file does not name
Subsystem of SRR9206035.asm1 (Gibbons-Lab/2021_microbiome_course_data), a genome-scale metabolic model of an organism or community that the file does not name. It holds 103 reactions and 45 genes.
The model file names no subsystems; reactions are grouped by the subsystem or pathway that their identifiers have in BiGG, VMH, KEGG or MetaCyc, so a group may be only a fragment of its pathway.

reaction | equation | compartment | EC | gene rule | PMID
3NTD2pp: 3'-nucleotidase (UMP) (periplasm) | 3 UMP + H2O -> Phosphate + Uridine | periplasm | 3.1.3.6 | k141_63_63 | -
3NTD4pp: 3'-nucleotidase (CMP) (periplasm) | 3 CMP + H2O -> Cytidine + Phosphate | periplasm | 3.1.3.6 | k141_32_301 or k141_63_63 | -
3NTD7pp: 3'-nucleotidase (AMP) (periplasm) | 3 AMP + H2O -> Adenosine + Phosphate | periplasm | 3.1.3.6 | k141_32_301 or k141_63_63 | -
3NTD9pp: 3'-nucleotidase (GMP) (periplasm) | Guanosine 3 phosphate + H2O -> Guanosine + Phosphate | periplasm | 3.1.3.6 | k141_63_63 | -
ADK1: Adenylate kinase | AMP + ATP <-> 2 ADP | cytosol | 2.7.4.3 | k141_25_205 | -
ADK3: Adentylate kinase (GTP) | AMP + GTP <-> ADP + GDP | cytosol | 2.7.4.10, 2.7.4.4 | k141_25_205 or k141_62_161 | -
ADPRDP: ADPribose diphosphatase | ADPribose + H2O -> AMP + 2 H+ + Alpha-D-Ribose 5-phosphate | cytosol | 3.6.1.13 | k141_33_37 or k141_8_16 | -
AP4AS: Ap4A synthetase | 2 ATP + H+ -> P1,P4-Bis(5'-adenosyl) tetraphosphate + Diphosphate | cytosol | 2.7.7 | k141_32_398 | -
AP4AH: Ap4A hydrolase | P1,P4-Bis(5'-adenosyl) tetraphosphate + H2O -> 2 ADP + 2 H+ | cytosol | 3.6.1.41 | - | -
ATPHs: ATP amine hydrolysis (spontaneous) | ATP + H2O + H+ -> ITP + Ammonium | cytosol | 3.5.4.17, 3.5.4.18 | none (spontaneous) | -
ADK4: Adentylate kinase (ITP) | AMP + ITP <-> ADP + IDP | cytosol | - | k141_25_205 | -
NTP10: Nucleoside-triphosphatase (ITP) | H2O + ITP -> H+ + IDP + Phosphate | cytosol | 3.6.1.5 | k141_38_15 | -
NTPP9: Nucleoside triphosphate pyrophosphorylase (itp) | H2O + ITP -> H+ + IMP + Diphosphate | cytosol | 3.6.1.-, 3.6.1.8, 3.6.1.9 | k141_32_102 or k141_62_63 | -
NTD11: 5'-nucleotidase (IMP) | H2O + IMP -> Inosine + Phosphate | cytosol | 3.1.3.5, 3.1.3.99 | k141_32_301 | -
PUNP5: Purine-nucleoside phosphorylase (Inosine) | Inosine + Phosphate <-> Hypoxanthine + Alpha-D-Ribose 1-phosphate | cytosol | 2.4.2.1, 2.4.2.15 | k141_33_106 or k141_62_23 | -
HXPRT: Hypoxanthine phosphoribosyltransferase (Hypoxanthine) | Hypoxanthine + 5-Phospho-alpha-D-ribose 1-diphosphate -> IMP + Diphosphate | cytosol | 2.4.2.8 | k141_10_52 | -
PUNP6: Purine-nucleoside phosphorylase (Deoxyinosine) | Deoxyinosine + Phosphate <-> 2-Deoxy-D-ribose 1-phosphate + Hypoxanthine | cytosol | 2.4.2.1, 2.4.2.4 | k141_33_106 or k141_62_23 | -
DURIPP: Deoxyuridine phosphorylase | Deoxyuridine + Phosphate <-> 2-Deoxy-D-ribose 1-phosphate + Uracil | cytosol | 2.4.2.1, 2.4.2.2, 2.4.2.3, 2.4.2.4 | k141_33_106 or k141_62_23 | -
PUNP2: Purine-nucleoside phosphorylase (Deoxyadenosine) | Deoxyadenosine + Phosphate <-> 2-Deoxy-D-ribose 1-phosphate + Adenine | cytosol | 2.4.2.1 | k141_33_106 or k141_62_23 | -
PUNP4: Purine-nucleoside phosphorylase (Deoxyguanosine) | Deoxyguanosine + Phosphate <-> 2-Deoxy-D-ribose 1-phosphate + Guanine | cytosol | 2.4.2.1, 2.4.2.4 | k141_33_106 or k141_62_23 | -
TMDPP: Thymidine phosphorylase | Phosphate + Thymidine <-> 2-Deoxy-D-ribose 1-phosphate + Thymine | cytosol | 2.4.2.2, 2.4.2.4 | k141_33_106 | -
GUAD: Guanine deaminase | Guanine + H2O + H+ -> Ammonium + Xanthine | cytosol | 3.5.4.3 | k141_21_248 | -
PUNP7: Purine-nucleoside phosphorylase (Xanthosine) | Phosphate + Xanthosine <-> Alpha-D-Ribose 1-phosphate + Xanthine | cytosol | 2.4.2.-, 2.4.2.1 | k141_33_106 or k141_62_23 | -
PUNP1: Purine-nucleoside phosphorylase (Adenosine) | Adenosine + Phosphate <-> Adenine + Alpha-D-Ribose 1-phosphate | cytosol | 2.4.2.1 | k141_33_106 or k141_62_23 | -
ADPT: Adenine phosphoribosyltransferase | Adenine + 5-Phospho-alpha-D-ribose 1-diphosphate -> AMP + Diphosphate | cytosol | 2.4.2.7, 2.4.2.8 | k141_10_52 or k141_22_37 | -
PUNP3: Purine-nucleoside phosphorylase (Guanosine) | Guanosine + Phosphate <-> Guanine + Alpha-D-Ribose 1-phosphate | cytosol | 2.4.2.1, 2.4.2.15 | k141_33_106 or k141_62_23 | -
GUAPRT: Guanine phosphoribosyltransferase | Guanine + 5-Phospho-alpha-D-ribose 1-diphosphate -> GMP + Diphosphate | cytosol | 2.4.2.22, 2.4.2.7, 2.4.2.8 | k141_10_52 or k141_22_37 | -
GK1: Guanylate kinase (GMP:ATP) | ATP + GMP <-> ADP + GDP | cytosol | 2.7.4.8 | k141_13_7 or k141_62_161 | -
NTD9: 5'-nucleotidase (GMP) | GMP + H2O -> Guanosine + Phosphate | cytosol | 3.1.3.5 | k141_25_198 or k141_32_301 | -
PYNP2r: Pyrimidine-nucleoside phosphorylase (uracil) | Phosphate + Uridine <-> Alpha-D-Ribose 1-phosphate + Uracil | cytosol | 2.4.2.2, 2.4.2.3 | k141_62_23 | -
UPPRT: Uracil phosphoribosyltransferase | 5-Phospho-alpha-D-ribose 1-diphosphate + Uracil -> Diphosphate + UMP | cytosol | 2.4.2.9 | k141_26_30 | -
NTD2: 5'-nucleotidase (UMP) | H2O + UMP -> Phosphate + Uridine | cytosol | 3.1.3.5 | k141_25_198 or k141_32_301 | -
URIK1: Uridine kinase  ATPUridine | ATP + Uridine -> ADP + H+ + UMP | cytosol | 2.7.1.213, 2.7.1.48 | k141_25_197 or k141_45_32 | -
UMPK: UMP kinase | ATP + UMP <-> ADP + UDP | cytosol | 2.7.4.14, 2.7.4.22, 2.7.4.4 | k141_25_12 or k141_25_205 or k141_26_43 or k141_33_95 or (k141_25_12 and k141_26_43) | -
URIK2: Uridine kinase (GTP:Uridine) | GTP + Uridine -> GDP + H+ + UMP | cytosol | 2.7.1.48 | k141_25_197 or k141_45_32 | -
XPPT: Xanthine phosphoribosyltransferase | 5-Phospho-alpha-D-ribose 1-diphosphate + Xanthine -> Diphosphate + Xanthosine 5'-phosphate | cytosol | 2.4.2.22, 2.4.2.8 | k141_10_52 | -
NTD10: 5'-nucleotidase (XMP) | H2O + Xanthosine 5'-phosphate -> Phosphate + Xanthosine | cytosol | 3.1.3.5 | k141_25_198 or k141_32_301 | -
CMPN: CMP nucleosidase | CMP + H2O -> Cytosine + Alpha-D-Ribose 5-phosphate | cytosol | 3.2.2.10 | - | -
CSND: Cytosine deaminase | Cytosine + H2O + H+ -> Ammonium + Uracil | cytosol | 3.5.4.1 | k141_11_35 | -
CYTK1: Cytidylate kinase (CMP) | ATP + CMP <-> ADP + CDP | cytosol | 2.7.4.14, 2.7.4.25 | k141_26_43 or k141_33_95 | -
NDPK3: Nucleoside-diphosphate kinase (ATP:CDP) | ATP + CDP <-> ADP + CTP | cytosol | 2.7.4.6 | k141_25_205 | -
NTP5: Nucleoside-triphosphatase (CTP) | CTP + H2O -> CDP + H+ + Phosphate | cytosol | 3.6.1.15, 3.6.1.5 | k141_38_15 | -
PYK4: Pyruvate kinase(4) | CDP + H+ + Phosphoenolpyruvate -> CTP + Pyruvate | cytosol | 2.7.1.40 | k141_10_57 | -
NTPP4: Nucleoside triphosphate pyrophosphorylase (ctp) | CTP + H2O -> CMP + H+ + Diphosphate | cytosol | 3.6.1.65, 3.6.1.8, 3.6.1.9 | k141_49_168 or k141_62_63 | -
RNTR3: Ribonucleoside triphosphate reductase  CTP | CTP + Reduced thioredoxin -> DCTP + H2O + Oxidized thioredoxin | cytosol | 1.17.4.2 | k141_21_197 or k141_62_36 | -
DCTPD: DCTP deaminase | DCTP + H2O + H+ -> DUTP + Ammonium | cytosol | 3.5.4.13 | k141_33_109 | -
DUTPDP: DUTP diphosphatase | DUTP + H2O -> DUMP + H+ + Diphosphate | cytosol | 3.6.1.-, 3.6.1.23, 3.6.1.9 | k141_32_102 or k141_49_168 or k141_62_63 | -
NTD1: 5'-nucleotidase (dUMP) | DUMP + H2O -> Deoxyuridine + Phosphate | cytosol | 3.1.3.5, 3.1.3.89 | k141_25_198 or k141_32_301 | -
DURIK1: Deoxyuridine kinase (ATP:Deoxyuridine) | ATP + Deoxyuridine -> ADP + DUMP + H+ | cytosol | 2.7.1.145, 2.7.1.21 | k141_26_98 | -
TMDS: Thymidylate synthase | DUMP + 5,10-Methylenetetrahydrofolate -> 7,8-Dihydrofolate + DTMP | cytosol | 2.1.1.45 | k141_22_134 | -
DTMPK: DTMP kinase | ATP + DTMP <-> ADP + DTDP | cytosol | 2.7.4.12, 2.7.4.13, 2.7.4.9 | k141_13_7 | -
NDPK4: Nucleoside-diphosphate kinase (ATP:dTDP) | ATP + DTDP <-> ADP + DTTP | cytosol | 2.7.4.6 | k141_25_205 | -
NTPP7: Nucleoside triphosphate pyrophosphorylase (dttp) | DTTP + H2O -> DTMP + H+ + Diphosphate | cytosol | 3.6.1.19, 3.6.1.9 | k141_32_255 or k141_49_168 or k141_62_63 | -
NTD5: 5'-nucleotidase (dTMP) | DTMP + H2O -> Phosphate + Thymidine | cytosol | 3.1.3.35, 3.1.3.5, 3.1.3.89 | k141_25_198 or k141_32_301 | -
TMDK1: Thymidine kinase (ATP:thymidine) | ATP + Thymidine -> ADP + DTMP + H+ | cytosol | 2.7.1.145, 2.7.1.21 | k141_13_7 or k141_26_98 | -
URIDK2r: Uridylate kinase (dUMP) | ATP + DUMP <-> ADP + DUDP | cytosol | 2.7.4.13, 2.7.4.4, 2.7.4.9 | k141_13_7 or k141_25_12 or k141_25_205 or k141_26_43 | -
NDPK6: Nucleoside-diphosphate kinase (ATP:dUDP) | ATP + DUDP <-> ADP + DUTP | cytosol | 2.7.4.6 | k141_25_205 | -
NDPK7: Nucleoside-diphosphate kinase (ATP:dCDP) | ATP + DCDP <-> ADP + DCTP | cytosol | 2.7.4.6 | k141_25_205 | -
NTPP3: Nucleoside triphosphate pyrophosphorylase (dctp) | DCTP + H2O -> DCMP + H+ + Diphosphate | cytosol | 3.6.1.12, 3.6.1.65, 3.6.1.9 | k141_49_168 or k141_62_63 | -
CYTK2: Cytidylate kinase (dCMP) | ATP + DCMP <-> ADP + DCDP | cytosol | 2.7.4.13, 2.7.4.14, 2.7.4.25 | k141_26_43 | -
NTD3: 5'-nucleotidase (dCMP) | DCMP + H2O -> Deoxycytidine + Phosphate | cytosol | 3.1.3.5, 3.1.3.89 | k141_25_198 or k141_32_301 | -
DCYTD: Deoxycytidine deaminase | Deoxycytidine + H2O + H+ -> Deoxyuridine + Ammonium | cytosol | 3.5.4.5 | k141_33_109 | -
RNTR3c: Ribonucleoside-triphosphate reductase (CTP) (flavodoxin) | CTP + Flavodoxin (reduced) - obsolete -> DCTP + Flavodoxin (oxidized) - obsolete + H2O | cytosol | - | - | -
RNDR3: Ribonucleoside-diphosphate reductase (CDP) | CDP + Reduced thioredoxin -> DCDP + H2O + Oxidized thioredoxin | cytosol | 1.17.4.1 | k141_21_197 or k141_25_156 or k141_32_126 or k141_62_36 or (k141_25_156 and k141_62_36) | -
DGUNC: Diguanylate cyclase | 2 GTP -> Cyclic diguanosine monophosphate + 2 Diphosphate | cytosol | - | k141_26_67 or k141_32_143 or k141_33_43 | -
GTPH1: GTP diphosphohydrolase | GTP + 2 H2O -> GMP + 2 H+ + 2 Phosphate | cytosol | 3.6.1.5 | k141_62_195 | -
GTPHs: GTP amine hydrolysis (spontaneous) | GTP + H2O + H+ -> Ammonium + XTP | cytosol | - | none (spontaneous) | -
NTPP11: Nucleoside triphosphate pyrophosphorylase (xtp) | H2O + XTP -> H+ + Diphosphate + Xanthosine 5'-phosphate | cytosol | 3.6.1.-, 3.6.1.66 | k141_32_102 or k141_62_63 | -
LDGUNPD: Linear diguanylate phosphodiesterase | 5-Phosphoguanylyl(3->5)guanosine + H2O -> 2 GMP + H+ | cytosol | - | - | -
NDPK1: Nucleoside-diphosphate kinase (ATP:GDP) | ATP + GDP <-> ADP + GTP | cytosol | 2.7.4.6 | k141_25_205 | -
NDPK2: Nucleoside-diphosphate kinase (ATP:UDP) | ATP + UDP <-> ADP + UTP | cytosol | 2.7.4.6 | k141_25_205 | -
NTPP8: Nucleoside triphosphate pyrophosphorylase (utp) | H2O + UTP -> H+ + Diphosphate + UMP | cytosol | 3.6.1.8, 3.6.1.9 | k141_32_102 or k141_32_255 or k141_62_63 | -
RNTR4: Ribonucleoside triphosphate reductase  UTP | Reduced thioredoxin + UTP -> DUTP + H2O + Oxidized thioredoxin | cytosol | 1.17.4.2 | k141_21_197 or k141_62_36 | -
NNATr: Nicotinate-nucleotide adenylyltransferase | ATP + H+ + Nicotinate D-ribonucleotide <-> Deamino-NAD+ + Diphosphate | cytosol | 2.7.7.1, 2.7.7.18 | k141_62_162 | -
NTD2pp: 5'-nucleotidase (UMP) | H2O + UMP -> Phosphate + Uridine | periplasm | 3.1.3.5 | k141_63_63 | -
NTD4: 5'-nucleotidase (CMP) | CMP + H2O -> Cytidine + Phosphate | cytosol | 3.1.3.5, 3.1.3.91 | k141_25_198 or k141_32_301 | -
CYTDK1: ATP:cytidine 5'-phosphotransferase | ATP + Cytidine -> ADP + CMP + H+ | cytosol | 2.7.1.213, 2.7.1.48 | k141_25_197 or k141_45_32 | -
CYTDK2: Cytidine kinase (GTP) | Cytidine + GTP -> CMP + GDP + H+ | cytosol | 2.7.1.213, 2.7.1.48 | k141_25_197 or k141_45_32 | -
NTD7: 5'-nucleotidase (AMP) | AMP + H2O -> Adenosine + Phosphate | cytosol | 3.1.3.5 | k141_25_198 or k141_32_301 | -
ADA: Adenosine deaminase | Adenosine + H2O + H+ -> Inosine + Ammonium | cytosol | 3.5.4.4 | k141_11_35 | -
ADNK1: Adenosine kinase | Adenosine + ATP -> ADP + AMP + H+ | cytosol | 2.7.1.20, 2.7.1.74 | k141_22_119 or k141_25_205 | -
NTP3: Nucleoside-triphosphatase (GTP) | GTP + H2O -> GDP + H+ + Phosphate | cytosol | 3.6.1.15, 3.6.1.5, 3.6.5.1, 3.6.5.2, 3.6.5.3, 3.6.5.4, 3.6.5.5, 3.6.5.6 | k141_21_108 or k141_26_29 or k141_29_6 or k141_32_365 or k141_38_15 or (k141_22_168 and k141_32_102 and k141_32_365) | -
NTPP2: Nucleoside triphosphate pyrophosphorylase (gtp) | GTP + H2O -> GMP + H+ + Diphosphate | cytosol | 3.6.1.-, 3.6.1.8, 3.6.1.9 | k141_32_102 or k141_62_63 | -
NTPP6: Nucleoside triphosphate pyrophosphorylase (atp) | ATP + H2O -> AMP + H+ + Diphosphate | cytosol | 3.6.1.8, 3.6.1.9 | k141_62_63 | -
PYK2: Pyruvate kinase(2) | H+ + Phosphoenolpyruvate + UDP -> Pyruvate + UTP | cytosol | 2.7.1.40 | k141_10_57 | -
PYK3: Pyruvate kinase(3) | GDP + H+ + Phosphoenolpyruvate -> GTP + Pyruvate | cytosol | 2.7.1.40 | k141_10_57 | -
RNDR1: Ribonucleoside-diphosphate reductase (ADP) | ADP + Reduced thioredoxin -> DADP + H2O + Oxidized thioredoxin | cytosol | 1.17.4.1 | k141_21_197 or k141_25_156 or k141_32_126 or k141_62_36 or (k141_25_156 and k141_62_36) | -
DADK: Deoxyadenylate kinase | ATP + DAMP <-> ADP + DADP | cytosol | 2.7.4.11, 2.7.4.13, 2.7.4.3 | k141_25_205 | -
NDPK8: Nucleoside-diphosphate kinase (ATP:dADP) | ATP + DADP <-> ADP + DATP | cytosol | 2.7.4.6 | k141_25_205 | -
DATPHs: DATP amine hydrolysis (spontaneous) | DATP + H2O + H+ -> DITP(4-) + Ammonium | cytosol | - | none (spontaneous) | -
NTPP10: Nucleoside triphosphate pyrophosphorylase (ditp) | DITP(4-) + H2O -> DIMP C10H12N4O7P + H+ + Diphosphate | cytosol | 3.6.1.-, 3.6.1.66 | k141_32_102 or k141_62_63 | -
NTD12: 5'-nucleotidase (dIMP) | DIMP C10H12N4O7P + H2O -> Deoxyinosine + Phosphate | cytosol | - | k141_32_301 | -
NTPP5: Nucleoside triphosphate pyrophosphorylase (datp) | DATP + H2O -> DAMP + H+ + Diphosphate | cytosol | 3.6.1.19, 3.6.1.9 | k141_62_63 | -
NTD6: 5'-nucleotidase (dAMP) | DAMP + H2O -> Deoxyadenosine + Phosphate | cytosol | 3.1.3.5, 3.1.3.89 | k141_25_198 or k141_32_301 | -
DADA: Deoxyadenosine deaminase | Deoxyadenosine + H2O + H+ -> Deoxyinosine + Ammonium | cytosol | 3.5.4.4 | k141_11_35 | -
RNDR2: Ribonucleoside-diphosphate reductase (GDP) | GDP + Reduced thioredoxin -> DGDP + H2O + Oxidized thioredoxin | cytosol | 1.17.4.1 | k141_21_197 or k141_25_156 or k141_32_126 or k141_62_36 or (k141_25_156 and k141_62_36) | -
DGK1: Deoxyguanylate kinase (dGMP:ATP) | ATP + DGMP <-> ADP + DGDP | cytosol | 2.7.4.12, 2.7.4.13, 2.7.4.8 | k141_13_7 or k141_62_161 | -
NDPK5: Nucleoside-diphosphate kinase (ATP:dGDP) | ATP + DGDP <-> ADP + DGTP | cytosol | 2.7.4.6 | k141_25_205 | -
NTPP1: Nucleoside triphosphate pyrophosphorylase (dgtp) | DGTP + H2O -> DGMP + H+ + Diphosphate | cytosol | 3.6.1.-, 3.6.1.19, 3.6.1.9 | k141_32_102 or k141_62_63 | -
NTD8: 5'-nucleotidase (dGMP) | DGMP + H2O -> Deoxyguanosine + Phosphate | cytosol | 3.1.3.5, 3.1.3.89 | k141_25_198 or k141_32_301 | -
RNDR4: Ribonucleoside-diphosphate reductase (UDP) | Reduced thioredoxin + UDP -> DUDP + H2O + Oxidized thioredoxin | cytosol | 1.17.4.1 | k141_21_197 or k141_25_156 or k141_32_126 or k141_62_36 or (k141_25_156 and k141_62_36) | -
RNTR1: Ribonucleoside triphosphate reductase  ATP | ATP + Reduced thioredoxin -> DATP + H2O + Oxidized thioredoxin | cytosol | 1.17.4.2 | k141_21_197 or k141_62_36 | -
RNTR2: Ribonucleoside triphosphate reductase  GTP | GTP + Reduced thioredoxin -> DGTP + H2O + Oxidized thioredoxin | cytosol | 1.17.4.2 | k141_21_197 or k141_62_36 | -